Histidine metabolism in Chlamydomonas reinhardtii
Subsystem of Chlamydomonas_reinhardtii_SEED_model (FarukEfe/McMasterU-iGEM-2025-Modelling), a genome-scale metabolic model of Chlamydomonas reinhardtii. It holds 10 reactions and 8 genes.
The model file names no subsystems; reactions are grouped by the subsystem or pathway that their identifiers have in BiGG, VMH, KEGG or MetaCyc, so a group may be only a fragment of its pathway.

1. 1 5 phospho D ribosyl ATP diphosphate phospho alpha D ribosyl transferase d0, EC 2.4.2.17
   ATP + PRPP => PPi + H+ + Phosphoribosyl-ATP  (stroma_0)
   Genes: Cre09.g410650.t1.2

2. Phosphoribosyl-ATP pyrophosphohydrolase, EC 3.6.1.31
   H2O + Phosphoribosyl-ATP => PPi + 2 H+ + Phosphoribosyl-AMP  (stroma_0)
   Genes: Cre13.g576650.t1.2

3. 1-(5-phospho-D-ribosyl)-AMP 1,6-hydrolase, EC 3.5.4.19
   H2O + Phosphoribosyl-AMP <=> phosphoribosylformiminoaicar-phosphate  (stroma_0)
   Genes: Cre13.g576650.t1.2

4. N 5 Phospho D ribosylformimino 5 amino 1 5 phospho D ribosyl 4 imidazolecarboxamide ketol isomerase d0, EC 5.3.1.16
   H+ + phosphoribosylformiminoaicar-phosphate <=> phosphoribulosylformimino-AICAR-phosphate  (stroma_0)
   Genes: Cre12.g495300.t1.2

5. Imidazole-glycerol-3-phosphate synthase, EC 2.4.2.-, 4.1.3.-, 4.3.2.10
   L-Glutamine + phosphoribulosylformimino-AICAR-phosphate => L-Glutamate + 2 H+ + D-erythro-imidazol-glycerol-phosphate + AICAR  (stroma_0)
   Genes: Cre11.g481500.t1.2 or Cre11.g481500.t1.2

6. 5-Amino-2-oxopentanoate:2-oxoglutarate aminotransferase, EC 2.6.1.9
   2-Oxoglutarate + L-histidinol-phosphate <=> L-Glutamate + imidazole acetol-phosphate  (stroma_0)
   Genes: Cre16.g672385.t1.1

7. D-erythro-1-(Imidazol-4-yl)glycerol 3-phosphate hydro-lyase, EC 4.2.1.19
   D-erythro-imidazol-glycerol-phosphate => H2O + imidazole acetol-phosphate  (stroma_0)
   Genes: Cre02.g103850.t1.2

8. L histidinol phosphate phosphatase d0, EC 3.1.3.15
   H2O + L-histidinol-phosphate <=> Phosphate + L-Histidinol  (stroma_0)
   Genes: Cre17.g723550.t1.2

9. L-Histidinol:NAD+ oxidoreductase, EC 1.1.1.23
   NAD + L-Histidinol <=> NADH + H+ + L-Histidinal  (stroma_0)
   Genes: Cre02.g077350.t1.2

10. L-Histidinal:NAD+ oxidoreductase, EC 1.1.1.23
   H2O + NAD + L-Histidinal <=> NADH + 2 H+ + L-Histidine  (stroma_0)
   Genes: Cre02.g077350.t1.2

Genes: Cre09.g410650.t1.2, Cre02.g077350.t1.2, Cre16.g672385.t1.1, Cre02.g103850.t1.2, Cre13.g576650.t1.2, Cre11.g481500.t1.2, Cre12.g495300.t1.2, Cre17.g723550.t1.2